One subsystem of AGORA2 Helicobacter pylori Hp H 29, a genome-scale metabolic model of Helicobacter pylori Hp H 29, version 2.01: 210 reactions.
Reactions are grouped by the subsystem they have in other AGORA2 strains.

reaction | equation | compartment | EC | gene rule | PMID
7-Aminoclonazepam diffusion extracellular to periplasm | 7-Aminoclonazepam [extracellular] <=> 7-Aminoclonazepam [periplasm] | several | - | - | -
7-Aminoclonazepam transport, reversible, hypothetical reaction, periplasmatic | 7-Aminoclonazepam [periplasm] <=> 7-Aminoclonazepam [cytoplasm] | several | - | - | -
acetoacetate diffusion extracellular to periplasm | Acetoacetate [extracellular] <=> Acetoacetate [periplasm] | several | - | - | -
Acetoacetate Transport via Proton Symport, periplasmatic | Acetoacetate [periplasm] + proton [periplasm] <=> Acetoacetate [cytoplasm] + proton [cytoplasm] | several | - | - | -
acetate diffusion extracellular to periplasm | Acetate [extracellular] <=> Acetate [periplasm] | several | - | - | -
acetate transporter, periplasmatic | Acetate [periplasm] <=> Acetate [cytoplasm] | several | - | - | -
Adenine diffusion extracellular to periplasm | Adenine [extracellular] <=> Adenine [periplasm] | several | - | - | -
Adenosylcobalamin diffusion extracellular to periplasm | Adenosylcobalamin [extracellular] <=> Adenosylcobalamin [periplasm] | several | - | - | -
Adenosylcobalamin transport via ABC system, periplasmatic | Adenosylcobalamin [periplasm] + ATP [cytoplasm] + Water [cytoplasm] => Adenosylcobalamin [cytoplasm] + ADP [cytoplasm] + proton [cytoplasm] + hydrogenphosphate [cytoplasm] | several | - | - | -
2-Oxoglutarate diffusion extracellular to periplasm | 2-Oxoglutarate [extracellular] <=> 2-Oxoglutarate [periplasm] | several | - | - | -
2-oxoglutarate reversible transport via symport, periplasmatic | 2-Oxoglutarate [periplasm] + proton [periplasm] <=> 2-Oxoglutarate [cytoplasm] + proton [cytoplasm] | several | - | - | -
L-alanyl-L-aspartate diffusion extracellular to periplasm | L-alanyl-L-aspartate [extracellular] <=> L-alanyl-L-aspartate [periplasm] | several | - | - | -
L-alanyl-L-aspartate transport via ABC system, periplasmatic | L-alanyl-L-aspartate [periplasm] + ATP [cytoplasm] + Water [cytoplasm] => ADP [cytoplasm] + L-alanyl-L-aspartate [cytoplasm] + proton [cytoplasm] + hydrogenphosphate [cytoplasm] | several | - | - | -
L-alanyl-L-glutamine diffusion extracellular to periplasm | L-alanyl-L-glutamine [extracellular] <=> L-alanyl-L-glutamine [periplasm] | several | - | - | -
L-alanyl-L-glutamine transport via ABC system, periplasmatic | L-alanyl-L-glutamine [periplasm] + ATP [cytoplasm] + Water [cytoplasm] => ADP [cytoplasm] + L-alanyl-L-glutamine [cytoplasm] + proton [cytoplasm] + hydrogenphosphate [cytoplasm] | several | - | - | -
L-alanyl-L-glutamate diffusion extracellular to periplasm | L-alanyl-L-glutamate [extracellular] <=> L-alanyl-L-glutamate [periplasm] | several | - | - | -
L-alanyl-L-glutamate transport via ABC system, periplasmatic | L-alanyl-L-glutamate [periplasm] + ATP [cytoplasm] + Water [cytoplasm] => ADP [cytoplasm] + L-alanyl-L-glutamate [cytoplasm] + proton [cytoplasm] + hydrogenphosphate [cytoplasm] | several | - | - | -
L-alanylglycine diffusion extracellular to periplasm | L-alanylglycine [extracellular] <=> L-alanylglycine [periplasm] | several | - | - | -
L-alanylglycine transport via ABC system, periplasmatic | L-alanylglycine [periplasm] + ATP [cytoplasm] + Water [cytoplasm] => ADP [cytoplasm] + L-alanylglycine [cytoplasm] + proton [cytoplasm] + hydrogenphosphate [cytoplasm] | several | - | - | -
L-alanyl-L-histidine diffusion extracellular to periplasm | L-alanyl-L-histidine [extracellular] <=> L-alanyl-L-histidine [periplasm] | several | - | - | -
L-alanyl-L-histidine transport via ABC system, periplasmatic | L-alanyl-L-histidine [periplasm] + ATP [cytoplasm] + Water [cytoplasm] => ADP [cytoplasm] + L-alanyl-L-histidine [cytoplasm] + proton [cytoplasm] + hydrogenphosphate [cytoplasm] | several | - | - | -
L-alanyl-L-leucine diffusion extracellular to periplasm | L-alanyl-L-leucine [extracellular] <=> L-alanyl-L-leucine [periplasm] | several | - | - | -
L-alanyl-L-leucine transport via ABC system, periplasmatic | L-alanyl-L-leucine [periplasm] + ATP [cytoplasm] + Water [cytoplasm] => ADP [cytoplasm] + L-alanyl-L-leucine [cytoplasm] + proton [cytoplasm] + hydrogenphosphate [cytoplasm] | several | - | - | -
L-alanyl-L-threonine diffusion extracellular to periplasm | L-alanyl-L-threonine [extracellular] <=> L-alanyl-L-threonine [periplasm] | several | - | - | -
L-alanyl-L-threonine transport via ABC system, periplasmatic | L-alanyl-L-threonine [periplasm] + ATP [cytoplasm] + Water [cytoplasm] => ADP [cytoplasm] + L-alanyl-L-threonine [cytoplasm] + proton [cytoplasm] + hydrogenphosphate [cytoplasm] | several | - | - | -
L-alanine diffusion extracellular to periplasm | L-alanine [extracellular] <=> L-alanine [periplasm] | several | - | - | -
L-Alanine Reversible Transport via Proton Symport, periplasmatic | L-alanine [periplasm] + proton [periplasm] <=> L-alanine [cytoplasm] + proton [cytoplasm] | several | - | - | -
7-Amino Nitrozepam diffusion extracellular to periplasm | 7-Amino Nitrozepam [extracellular] <=> 7-Amino Nitrozepam [periplasm] | several | - | - | -
7-Amino Nitrozepam transport, reversible, hypothetical reaction, periplasmatic | 7-Amino Nitrozepam [periplasm] <=> 7-Amino Nitrozepam [cytoplasm] | several | - | - | -
L-arginine diffusion extracellular to periplasm | L-arginine [extracellular] <=> L-arginine [periplasm] | several | - | - | -
L arginine transport in via proton symport, periplasmatic | L-arginine [periplasm] + proton [periplasm] => L-arginine [cytoplasm] + proton [cytoplasm] | several | - | - | -
L-asparagine diffusion extracellular to periplasm | L-asparagine [extracellular] <=> L-asparagine [periplasm] | several | - | - | -
L-asparagine reversible transport via proton symport, periplasmatic | L-asparagine [periplasm] + proton [periplasm] <=> L-asparagine [cytoplasm] + proton [cytoplasm] | several | - | - | -
L-aspartate diffusion extracellular to periplasm | L-aspartate [extracellular] <=> L-aspartate [periplasm] | several | - | - | -
L-aspartate reversible transport via proton symport, periplasmatic | L-aspartate [periplasm] + proton [periplasm] <=> L-aspartate [cytoplasm] + proton [cytoplasm] | several | - | - | -
Biotin diffusion extracellular to periplasm | Biotin [extracellular] <=> Biotin [periplasm] | several | - | - | -
butyrate diffusion extracellular to periplasm | Butyrate [extracellular] <=> Butyrate [periplasm] | several | - | - | -
Butyrate Transport via Proton Symport, Reversible, periplasmatic | Butyrate [periplasm] + proton [periplasm] <=> Butyrate [cytoplasm] + proton [cytoplasm] | several | - | - | -
Benzamide transport via proton symport, periplasm | Benzamide [periplasm] + proton [periplasm] <=> Benzamide [cytoplasm] + proton [cytoplasm] | several | - | - | -
beta-glucuronidase reaction product export Benzoate, periplasmatic | benzoate [cytoplasm] => benzoate [periplasm] | several | - | - | -
benzoate diffusion extracellular to periplasm | benzoate [extracellular] <=> benzoate [periplasm] | several | - | - | -
chenodeoxycholate diffusion extracellular to periplasm | chenodeoxycholate [extracellular] <=> chenodeoxycholate [periplasm] | several | - | - | -
calcium(2+) diffusion extracellular to periplasm | calcium(2+) [extracellular] <=> calcium(2+) [periplasm] | several | 3.6.3.8 | - | -
Calcium transport via proton antiport, irreversible, periplasmatic | calcium(2+) [periplasm] + proton [cytoplasm] => calcium(2+) [cytoplasm] + proton [periplasm] | several | - | - | -
L-cysteinylglycine diffusion extracellular to periplasm | L-cysteinylglycine [extracellular] <=> L-cysteinylglycine [periplasm] | several | - | - | -
L-cysteinylglycine transport via ABC system, periplasmatic | ATP [cytoplasm] + L-cysteinylglycine [periplasm] + Water [cytoplasm] => ADP [cytoplasm] + L-cysteinylglycine [cytoplasm] + proton [cytoplasm] + hydrogenphosphate [cytoplasm] | several | - | - | -
Chloramphenicol diffusion extracellular to periplasm | Chloramphenicol [extracellular] <=> Chloramphenicol [periplasm] | several | - | - | -
Chloramphenicol transport, reversible, hypothetical reaction, periplasmatic | Chloramphenicol [periplasm] <=> Chloramphenicol [cytoplasm] | several | - | - | -
Cholate diffusion extracellular to periplasm | Cholate [extracellular] <=> Cholate [periplasm] | several | - | - | -
Chloride diffusion extracellular to periplasm | Chloride [extracellular] <=> Chloride [periplasm] | several | - | - | -
Major Facilitator(MFS) TCDB:2.A.1.14.6, periplasmatic | Chloride [periplasm] <=> Chloride [cytoplasm] | several | - | - | -
carbon dioxide diffusion extracellular to periplasm | Carbon dioxide [extracellular] <=> Carbon dioxide [periplasm] | several | - | - | -
CO2 Transporter via Diffusion, periplasmatic | Carbon dioxide [periplasm] <=> Carbon dioxide [cytoplasm] | several | - | - | -
Co2+ diffusion extracellular to periplasm | Co2+ [extracellular] <=> Co2+ [periplasm] | several | - | - | -
cobalt transport in/out via permease (no H+), periplasmatic | Co2+ [cytoplasm] <=> Co2+ [periplasm] | several | - | - | -
Cu2+ diffusion extracellular to periplasm | Cu2+ [extracellular] <=> Cu2+ [periplasm] | several | - | - | -
Copper transport via ABC system, periplasmatic | ATP [cytoplasm] + Cu2+ [periplasm] + Water [cytoplasm] => ADP [cytoplasm] + Cu2+ [cytoplasm] + proton [cytoplasm] + hydrogenphosphate [cytoplasm] | several | - | - | -
L-cysteine diffusion extracellular to periplasm | L-cysteine [extracellular] <=> L-cysteine [periplasm] | several | - | - | -
L-cysteine reversible transport via proton symport, periplasmatic | L-cysteine [periplasm] + proton [periplasm] <=> L-cysteine [cytoplasm] + proton [cytoplasm] | several | - | - | -
Clonazepam diffusion extracellular to periplasm | Clonazepam [extracellular] <=> Clonazepam [periplasm] | several | - | - | -
Clonazepam transport, reversible, hypothetical reaction, periplasmatic | Clonazepam [periplasm] <=> Clonazepam [cytoplasm] | several | - | - | -
deoxycholic acid diffusion extracellular to periplasm | deoxycholic acid [extracellular] <=> deoxycholic acid [periplasm] | several | - | - | -
glycochenodeoxycholate diffusion extracellular to periplasm | glycochenodeoxycholate [extracellular] <=> glycochenodeoxycholate [periplasm] | several | - | - | -
Fe2+ diffusion extracellular to periplasm | Fe2+ [extracellular] <=> Fe2+ [periplasm] | several | - | - | -
iron (II) transport via ABC system, periplasmatic | ATP [cytoplasm] + Fe2+ [periplasm] + Water [cytoplasm] => ADP [cytoplasm] + Fe2+ [cytoplasm] + proton [cytoplasm] + hydrogenphosphate [cytoplasm] | several | - | - | -
Fe3+ diffusion extracellular to periplasm | Fe3+ [extracellular] <=> Fe3+ [periplasm] | several | - | - | -
iron (III) transport via ABC system, periplasmatic | ATP [cytoplasm] + Fe3+ [periplasm] + Water [cytoplasm] => ADP [cytoplasm] + Fe3+ [cytoplasm] + proton [cytoplasm] + hydrogenphosphate [cytoplasm] | several | 3.6.3.30 | - | -
Folate diffusion extracellular to periplasm | Folate [extracellular] <=> Folate [periplasm] | several | - | - | -
FOLt, periplasmatic | Folate [periplasm] + proton [periplasm] <=> Folate [cytoplasm] + proton [cytoplasm] | several | - | - | -
Fumarate diffusion extracellular to periplasm | Fumarate [extracellular] <=> Fumarate [periplasm] | several | - | - | -
fumarate reversible transport via symport, periplasmatic | Fumarate [periplasm] + proton [periplasm] <=> Fumarate [cytoplasm] + proton [cytoplasm] | several | - | - | -
D-Galactose diffusion extracellular to periplasm | D-Galactose [extracellular] <=> D-Galactose [periplasm] | several | - | - | -
D-Galactose Transport via Proton Symport, periplasmatic | D-Galactose [periplasm] + 2 proton [periplasm] <=> D-Galactose [cytoplasm] + 2 proton [cytoplasm] | several | - | - | -
Glycocholate diffusion extracellular to periplasm | glycocholate [extracellular] <=> glycocholate [periplasm] | several | - | - | -
D-gluconate diffusion extracellular to periplasm | D-gluconate [extracellular] <=> D-gluconate [periplasm] | several | - | - | -
D-gluconate transport via proton symport, reversible, periplasmatic | D-gluconate [periplasm] + proton [periplasm] <=> D-gluconate [cytoplasm] + proton [cytoplasm] | several | - | - | -
D-glucose diffusion extracellular to periplasm | D-glucose [extracellular] <=> D-glucose [periplasm] | several | - | - | -
D-glucose transport in via proton symport, periplasmatic | D-glucose [periplasm] + proton [periplasm] => D-glucose [cytoplasm] + proton [cytoplasm] | several | - | - | -
L-glutamine diffusion extracellular to periplasm | L-glutamine [extracellular] <=> L-glutamine [periplasm] | several | - | - | -
L-glutamine transport via ABC system, periplasmatic | ATP [cytoplasm] + L-glutamine [periplasm] + Water [cytoplasm] => ADP [cytoplasm] + L-glutamine [cytoplasm] + proton [cytoplasm] + hydrogenphosphate [cytoplasm] | several | 3.6.3.21 | - | -
L-glutamate diffusion extracellular to periplasm | L-glutamate [extracellular] <=> L-glutamate [periplasm] | several | - | - | -
Na+/glutamate symport (reversible), periplasmatic | L-glutamate [periplasm] + Sodium [periplasm] <=> L-glutamate [cytoplasm] + Sodium [cytoplasm] | several | - | - | -
Glycyl-L-asparagine diffusion extracellular to periplasm | Glycyl-L-asparagine [extracellular] <=> Glycyl-L-asparagine [periplasm] | several | - | - | -
Glycyl-L-asparagine transport via ABC system, periplasmatic | ATP [cytoplasm] + Glycyl-L-asparagine [periplasm] + Water [cytoplasm] => ADP [cytoplasm] + Glycyl-L-asparagine [cytoplasm] + proton [cytoplasm] + hydrogenphosphate [cytoplasm] | several | - | - | -
Glycyl-L-aspartate diffusion extracellular to periplasm | Glycyl-L-aspartate [extracellular] <=> Glycyl-L-aspartate [periplasm] | several | - | - | -
Glycyl-L-aspartate transport via ABC system, periplasmatic | ATP [cytoplasm] + Glycyl-L-aspartate [periplasm] + Water [cytoplasm] => ADP [cytoplasm] + Glycyl-L-aspartate [cytoplasm] + proton [cytoplasm] + hydrogenphosphate [cytoplasm] | several | - | - | -
glycine betaine diffusion extracellular to periplasm | glycine betaine [extracellular] <=> glycine betaine [periplasm] | several | - | - | -
Glycine betaine transport via ABC system, periplasmatic | ATP [cytoplasm] + glycine betaine [periplasm] + Water [cytoplasm] => ADP [cytoplasm] + glycine betaine [cytoplasm] + proton [cytoplasm] + hydrogenphosphate [cytoplasm] | several | - | - | -
Gly-Cys diffusion extracellular to periplasm | Gly-Cys [extracellular] <=> Gly-Cys [periplasm] | several | - | - | -
Gly-Cys ABC transporter, periplasmatic | ATP [cytoplasm] + Gly-Cys [periplasm] + Water [cytoplasm] => ADP [cytoplasm] + Gly-Cys [cytoplasm] + proton [cytoplasm] + hydrogenphosphate [cytoplasm] | several | - | - | -
Glycerol diffusion extracellular to periplasm | Glycerol [extracellular] <=> Glycerol [periplasm] | several | - | - | -
Glycerol Transport via Channel, periplasmatic | Glycerol [cytoplasm] <=> Glycerol [periplasm] | several | - | - | -
Glycyl-L-glutamine diffusion extracellular to periplasm | Glycyl-L-glutamine [extracellular] <=> Glycyl-L-glutamine [periplasm] | several | - | - | -
Glycyl-L-glutamine transport via ABC system, periplasmatic | ATP [cytoplasm] + Glycyl-L-glutamine [periplasm] + Water [cytoplasm] => ADP [cytoplasm] + Glycyl-L-glutamine [cytoplasm] + proton [cytoplasm] + hydrogenphosphate [cytoplasm] | several | - | - | -
Glycyl-L-glutamate diffusion extracellular to periplasm | Glycyl-L-glutamate [extracellular] <=> Glycyl-L-glutamate [periplasm] | several | - | - | -
Glycyl-L-glutamate transport via ABC system, periplasmatic | ATP [cytoplasm] + Glycyl-L-glutamate [periplasm] + Water [cytoplasm] => ADP [cytoplasm] + Glycyl-L-glutamate [cytoplasm] + proton [cytoplasm] + hydrogenphosphate [cytoplasm] | several | - | - | -
Glycylleucine diffusion extracellular to periplasm | Glycylleucine [extracellular] <=> Glycylleucine [periplasm] | several | - | - | -
Transport of Glycylleucine by the Apical Pept1 Amino Acid Transporters, periplasmatic | Glycylleucine [periplasm] + proton [periplasm] => Glycylleucine [cytoplasm] + proton [cytoplasm] | several | - | - | -
Glycyl-L-methionine diffusion extracellular to periplasm | Glycyl-L-methionine [extracellular] <=> Glycyl-L-methionine [periplasm] | several | - | - | -
Glycyl-L-methionine transport via ABC system, periplasmatic | ATP [cytoplasm] + Glycyl-L-methionine [periplasm] + Water [cytoplasm] => ADP [cytoplasm] + Glycyl-L-methionine [cytoplasm] + proton [cytoplasm] + hydrogenphosphate [cytoplasm] | several | - | - | -
Glycylphenylalanine diffusion extracellular to periplasm | Glycylphenylalanine [extracellular] <=> Glycylphenylalanine [periplasm] | several | - | - | -
Glycyl-L-phenylalanine transport via ABC system, periplasmatic | ATP [cytoplasm] + Glycylphenylalanine [periplasm] + Water [cytoplasm] => ADP [cytoplasm] + Glycylphenylalanine [cytoplasm] + proton [cytoplasm] + hydrogenphosphate [cytoplasm] | several | - | - | -
Glycylproline diffusion extracellular to periplasm | Glycylproline [extracellular] <=> Glycylproline [periplasm] | several | - | - | -
Glycyl-L-proline transport via ABC system, periplasmatic | ATP [cytoplasm] + Glycylproline [periplasm] + Water [cytoplasm] => ADP [cytoplasm] + Glycylproline [cytoplasm] + proton [cytoplasm] + hydrogenphosphate [cytoplasm] | several | - | - | -
Glycyl-L-tyrosine diffusion extracellular to periplasm | Glycyl-L-tyrosine [extracellular] <=> Glycyl-L-tyrosine [periplasm] | several | - | - | -
Glycyl-L-tyrosine transport via ABC system, periplasmatic | ATP [cytoplasm] + Glycyl-L-tyrosine [periplasm] + Water [cytoplasm] => ADP [cytoplasm] + Glycyl-L-tyrosine [cytoplasm] + proton [cytoplasm] + hydrogenphosphate [cytoplasm] | several | - | - | -
Glycine diffusion extracellular to periplasm | Glycine [extracellular] <=> Glycine [periplasm] | several | - | - | -
Water diffusion extracellular to periplasm | Water [extracellular] <=> Water [periplasm] | several | - | - | -
H2O Transport via Diffusion, periplasmatic | Water [periplasm] <=> Water [cytoplasm] | several | - | - | -
Hydrogen sulfide diffusion extracellular to periplasm | Hydrogen sulfide [extracellular] <=> Hydrogen sulfide [periplasm] | several | - | - | -
h2s transport (diffusion), periplasmatic | Hydrogen sulfide [periplasm] <=> Hydrogen sulfide [cytoplasm] | several | - | - | -
L-histidine diffusion extracellular to periplasm | L-histidine [extracellular] <=> L-histidine [periplasm] | several | - | - | -
L-histidine reversible transport via proton symport, periplasmatic | proton [periplasm] + L-histidine [periplasm] <=> proton [cytoplasm] + L-histidine [cytoplasm] | several | - | - | -
Hypoxanthine diffusion extracellular to periplasm | Hypoxanthine [extracellular] <=> Hypoxanthine [periplasm] | several | - | - | -
Hypoxanthine Transport, periplasmatic | Hypoxanthine [periplasm] <=> Hypoxanthine [cytoplasm] | several | - | - | -
proton diffusion extracellular to periplasm | proton [extracellular] <=> proton [periplasm] | several | - | - | -
L-isoleucine diffusion extracellular to periplasm | L-isoleucine [extracellular] <=> L-isoleucine [periplasm] | several | - | - | -
L-isoleucine reversible transport via proton symport, periplasmatic | proton [periplasm] + L-isoleucine [periplasm] <=> proton [cytoplasm] + L-isoleucine [cytoplasm] | several | - | - | -
potassium diffusion extracellular to periplasm | potassium [extracellular] <=> potassium [periplasm] | several | - | - | -
potassium transport via uniport reversible (facilitated diffusion), periplasmatic | potassium [periplasm] <=> potassium [cytoplasm] | several | - | - | -
ZN2t4, periplasmatic | proton [periplasm] + potassium [periplasm] + Zinc [cytoplasm] <=> proton [cytoplasm] + potassium [cytoplasm] + Zinc [periplasm] | several | - | - | -
Zinc diffusion extracellular to periplasm | Zinc [extracellular] <=> Zinc [periplasm] | several | - | - | -
L-lactate diffusion extracellular to periplasm | L-lactate [extracellular] <=> L-lactate [periplasm] | several | - | - | -
L-Lactate Reversible Transport via Proton Symport, periplasmatic | proton [periplasm] + L-lactate [periplasm] <=> proton [cytoplasm] + L-lactate [cytoplasm] | several | - | - | -
L-leucine diffusion extracellular to periplasm | L-leucine [extracellular] <=> L-leucine [periplasm] | several | - | - | -
L-leucine reversible transport via proton symport, periplasmatic | proton [periplasm] + L-leucine [periplasm] <=> proton [cytoplasm] + L-leucine [cytoplasm] | several | - | - | -
L-lysine diffusion extracellular to periplasm | L-lysine [extracellular] <=> L-lysine [periplasm] | several | - | - | -
L-lysine transport out via proton antiport reversible, periplasmatic | proton [periplasm] + L-lysine [cytoplasm] <=> proton [cytoplasm] + L-lysine [periplasm] | several | - | - | -
Glycodeoxycholic Acid diffusion extracellular to periplasm | Glycodeoxycholic Acid [extracellular] <=> Glycodeoxycholic Acid [periplasm] | several | - | - | -
(S)-malate(2-) diffusion extracellular to periplasm | L-malate [extracellular] <=> L-malate [periplasm] | several | - | - | -
L-malate reversible transport via proton symport, periplasmatic | proton [periplasm] + L-malate [periplasm] <=> proton [cytoplasm] + L-malate [cytoplasm] | several | - | - | -
L-methionyl-L-alanine diffusion extracellular to periplasm | L-methionyl-L-alanine [extracellular] <=> L-methionyl-L-alanine [periplasm] | several | - | - | -
L-methionyl-L-alanine transport via ABC system, periplasmatic | ATP [cytoplasm] + Water [cytoplasm] + L-methionyl-L-alanine [periplasm] => ADP [cytoplasm] + proton [cytoplasm] + L-methionyl-L-alanine [cytoplasm] + hydrogenphosphate [cytoplasm] | several | - | - | -
L-methionine-R-sulfoxide diffusion extracellular to periplasm | L-methionine-R-sulfoxide [extracellular] <=> L-methionine-R-sulfoxide [periplasm] | several | - | - | -
L-methionine R-oxide transport via ABC system, periplasmatic | ATP [cytoplasm] + Water [cytoplasm] + L-methionine-R-sulfoxide [periplasm] => ADP [cytoplasm] + proton [cytoplasm] + L-methionine-R-sulfoxide [cytoplasm] + hydrogenphosphate [cytoplasm] | several | - | - | -
L-Methionine Sulfoxide diffusion extracellular to periplasm | L-Methionine Sulfoxide [extracellular] <=> L-Methionine Sulfoxide [periplasm] | several | - | - | -
L-methionine S-oxide transport via ABC system, periplasmatic | ATP [cytoplasm] + Water [cytoplasm] + L-Methionine Sulfoxide [periplasm] => ADP [cytoplasm] + proton [cytoplasm] + L-Methionine Sulfoxide [cytoplasm] + hydrogenphosphate [cytoplasm] | several | - | - | -
D-Methionine diffusion extracellular to periplasm | D-Methionine [extracellular] <=> D-Methionine [periplasm] | several | - | - | -
D-methionine transport via ABC system, periplasmatic | ATP [cytoplasm] + Water [cytoplasm] + D-Methionine [periplasm] => ADP [cytoplasm] + proton [cytoplasm] + D-Methionine [cytoplasm] + hydrogenphosphate [cytoplasm] | several | - | - | -
L-methionine diffusion extracellular to periplasm | L-methionine [extracellular] <=> L-methionine [periplasm] | several | - | - | -
L-methionine transport via ABC system, periplasmatic | ATP [cytoplasm] + Water [cytoplasm] + L-methionine [periplasm] => ADP [cytoplasm] + proton [cytoplasm] + L-methionine [cytoplasm] + hydrogenphosphate [cytoplasm] | several | - | - | -
magnesium diffusion extracellular to periplasm | magnesium [extracellular] <=> magnesium [periplasm] | several | - | - | -
magnesium transport via ABC system, periplasmatic | ATP [cytoplasm] + Water [cytoplasm] + magnesium [periplasm] => ADP [cytoplasm] + proton [cytoplasm] + magnesium [cytoplasm] + hydrogenphosphate [cytoplasm] | several | - | - | -
magnesium transport in/out via permease (no H+), periplasmatic | magnesium [cytoplasm] <=> magnesium [periplasm] | several | - | - | -
Menaquinone Secretion/ Uptake (Menaquinone 8), periplasmatic | Menaquinone 8 [cytoplasm] <=> Menaquinone 8 [periplasm] | several | - | - | -
Menaquinone 8 diffusion extracellular to periplasm | Menaquinone 8 [extracellular] <=> Menaquinone 8 [periplasm] | several | - | - | -
Mn2+ diffusion extracellular to periplasm | Mn2+ [extracellular] <=> Mn2+ [periplasm] | several | - | - | -
manganese transport in via proton symport, periplasmatic | proton [periplasm] + Mn2+ [periplasm] => proton [cytoplasm] + Mn2+ [cytoplasm] | several | - | - | -
Sodium diffusion extracellular to periplasm | Sodium [extracellular] <=> Sodium [periplasm] | several | - | - | -
nark, periplasmatic | Nitrite [cytoplasm] => Nitrite [periplasm] | several | - | - | -
Nitrite diffusion extracellular to periplasm | Nitrite [extracellular] <=> Nitrite [periplasm] | several | - | - | -
Sodium Proton Antiporter (H:Na Is 1:1), periplasmatic | proton [periplasm] + Sodium [cytoplasm] <=> proton [cytoplasm] + Sodium [periplasm] | several | - | - | -
Nicotinamide transport by proton symport reversible, periplasmatic | proton [cytoplasm] + Nicotinamide [cytoplasm] <=> proton [periplasm] + Nicotinamide [periplasm] | several | - | - | -
Nicotinamide diffusion extracellular to periplasm | Nicotinamide [extracellular] <=> Nicotinamide [periplasm] | several | - | - | -
Nitrosochloramphenicol diffusion extracellular to periplasm | Nitrosochloramphenicol [extracellular] <=> Nitrosochloramphenicol [periplasm] | several | - | - | -
Nitrosochloramphenicol transport, reversible, hypothetical reaction, periplasmatic | Nitrosochloramphenicol [periplasm] <=> Nitrosochloramphenicol [cytoplasm] | several | - | - | -
Transport of Ammonium ion, periplasmatic | Ammonium [periplasm] <=> Ammonium [cytoplasm] | several | - | - | -
Ammonium diffusion extracellular to periplasm | Ammonium [extracellular] <=> Ammonium [periplasm] | several | - | - | -
nickel diffusion extracellular to periplasm | nickel [extracellular] <=> nickel [periplasm] | several | - | - | -
nickel transport via ABC system, periplasmatic | ATP [cytoplasm] + Water [cytoplasm] + nickel [periplasm] => ADP [cytoplasm] + proton [cytoplasm] + nickel [cytoplasm] + hydrogenphosphate [cytoplasm] | several | - | - | -
Nitrazepam, Benzalin, Neozepam diffusion extracellular to periplasm | Nitrazepam, Benzalin, Neozepam [extracellular] <=> Nitrazepam, Benzalin, Neozepam [periplasm] | several | - | - | -
Nitrazepam transport, reversible, hypothetical reaction, periplasmatic | Nitrazepam, Benzalin, Neozepam [periplasm] <=> Nitrazepam, Benzalin, Neozepam [cytoplasm] | several | - | - | -
O2 transport in via diffusion, periplasmatic | O2 [periplasm] => O2 [cytoplasm] | several | - | - | -
O2 diffusion extracellular to periplasm | O2 [extracellular] <=> O2 [periplasm] | several | - | - | -
Protoheme diffusion extracellular to periplasm | Protoheme [extracellular] <=> Protoheme [periplasm] | several | - | - | -
Heme transport via ABC system, periplasmatic | ATP [cytoplasm] + Water [cytoplasm] + Protoheme [periplasm] => ADP [cytoplasm] + proton [cytoplasm] + Protoheme [cytoplasm] + hydrogenphosphate [cytoplasm] | several | - | - | -
L-phenylalanine diffusion extracellular to periplasm | L-phenylalanine [extracellular] <=> L-phenylalanine [periplasm] | several | - | - | -
L-phenylalanine reversible transport via proton symport, periplasmatic | proton [periplasm] + L-phenylalanine [periplasm] <=> proton [cytoplasm] + L-phenylalanine [cytoplasm] | several | - | - | -
Pimelate diffusion extracellular to periplasm | Pimelate [extracellular] <=> Pimelate [periplasm] | several | - | - | -
pimelate transport via diffusion, reversible, periplasmatic | Pimelate [periplasm] <=> Pimelate [cytoplasm] | several | - | - | -
Transport of Orthophosphate, periplasmatic | proton [periplasm] + hydrogenphosphate [periplasm] <=> proton [cytoplasm] + hydrogenphosphate [cytoplasm] | several | - | - | -
hydrogenphosphate diffusion extracellular to periplasm | hydrogenphosphate [extracellular] <=> hydrogenphosphate [periplasm] | several | - | - | -
(R)-Pantothenate diffusion extracellular to periplasm | (R)-Pantothenate [extracellular] <=> (R)-Pantothenate [periplasm] | several | - | - | -
Pantothenate sodium symporter, periplasmatic | Sodium [periplasm] + (R)-Pantothenate [periplasm] => Sodium [cytoplasm] + (R)-Pantothenate [cytoplasm] | several | - | - | -
Diphosphate export via proton symport, periplasmatic | proton [cytoplasm] + Diphosphate [cytoplasm] => proton [periplasm] + Diphosphate [periplasm] | several | - | - | -
Diphosphate diffusion extracellular to periplasm | Diphosphate [extracellular] <=> Diphosphate [periplasm] | several | - | - | -
L-proline diffusion extracellular to periplasm | L-proline [extracellular] <=> L-proline [periplasm] | several | - | - | -
Transport of Proline via Pat4, periplasmatic | L-proline [periplasm] <=> L-proline [cytoplasm] | several | - | - | -
L-proline transport via ABC system, periplasmatic | ATP [cytoplasm] + Water [cytoplasm] + L-proline [periplasm] => ADP [cytoplasm] + proton [cytoplasm] + hydrogenphosphate [cytoplasm] + L-proline [cytoplasm] | several | - | - | -
L proline transport in via proton symport, periplasmatic | proton [periplasm] + L-proline [periplasm] => proton [cytoplasm] + L-proline [cytoplasm] | several | - | - | -
Na+/Proline-L Symporter, periplasmatic | Sodium [periplasm] + L-proline [periplasm] => Sodium [cytoplasm] + L-proline [cytoplasm] | several | - | - | -
Putrescine diffusion extracellular to periplasm | Putrescine [extracellular] <=> Putrescine [periplasm] | several | - | - | -
putrescine transport in via proton symport, periplasmatic | proton [periplasm] + Putrescine [periplasm] => proton [cytoplasm] + Putrescine [cytoplasm] | several | - | - | -
Pyridoxine diffusion extracellular to periplasm | Pyridoxine [extracellular] <=> Pyridoxine [periplasm] | several | - | - | -
Pyridoxine transport via ECF transporter, periplasmatic | ATP [cytoplasm] + Water [cytoplasm] + Pyridoxine [periplasm] => ADP [cytoplasm] + proton [cytoplasm] + hydrogenphosphate [cytoplasm] + Pyridoxine [cytoplasm] | several | - | - | -
pyruvate diffusion extracellular to periplasm | Pyruvate [extracellular] <=> Pyruvate [periplasm] | several | - | - | -
Transport of Pyruvate Reversible via Proton Symport, periplasmatic | proton [periplasm] + Pyruvate [periplasm] <=> proton [cytoplasm] + Pyruvate [cytoplasm] | several | - | - | -
Riboflavin diffusion extracellular to periplasm | Riboflavin [extracellular] <=> Riboflavin [periplasm] | several | - | - | -
riboflavin transport in via proton symport reversible, periplasmatic | proton [periplasm] + Riboflavin [periplasm] <=> proton [cytoplasm] + Riboflavin [cytoplasm] | several | - | - | -
L-serine diffusion extracellular to periplasm | L-serine [extracellular] <=> L-serine [periplasm] | several | - | - | -
Major Facilitator (Mfs) Tcdb:2.A.18.8.1, periplasmatic | proton [periplasm] + L-serine [periplasm] => proton [cytoplasm] + L-serine [cytoplasm] | several | - | - | -
Major Facilitator (Mfs) Tcdb:2.A.1.44.1, periplasmatic | L-serine [periplasm] <=> L-serine [cytoplasm] | several | - | - | -
sulfate diffusion extracellular to periplasm | sulfate [extracellular] <=> sulfate [periplasm] | several | - | - | -
sulfate transport in via proton symport, periplasmatic | proton [periplasm] + sulfate [periplasm] <=> proton [cytoplasm] + sulfate [cytoplasm] | several | - | - | -
Spermidine diffusion extracellular to periplasm | Spermidine [extracellular] <=> Spermidine [periplasm] | several | - | - | -
spermidine transport via ABC system, periplasmatic | ATP [cytoplasm] + Water [cytoplasm] + Spermidine [periplasm] => ADP [cytoplasm] + proton [cytoplasm] + hydrogenphosphate [cytoplasm] + Spermidine [cytoplasm] | several | 3.6.3.31 | - | -
Succinate diffusion extracellular to periplasm | Succinate [extracellular] <=> Succinate [periplasm] | several | - | - | -
succinate transport via proton symport, periplasmatic | proton [periplasm] + Succinate [periplasm] <=> proton [cytoplasm] + Succinate [cytoplasm] | several | - | - | -
Taurine diffusion extracellular to periplasm | Taurine [extracellular] <=> Taurine [periplasm] | several | - | - | -
Taurocholate diffusion extracellular to periplasm | taurocholate [extracellular] <=> taurocholate [periplasm] | several | - | - | -
taurochenodeoxycholate diffusion extracellular to periplasm | taurochenodeoxycholate [extracellular] <=> taurochenodeoxycholate [periplasm] | several | - | - | -
Taurodeoxycholic acid diffusion extracellular to periplasm | Taurodeoxycholic acid [extracellular] <=> Taurodeoxycholic acid [periplasm] | several | - | - | -
Thiamin diffusion extracellular to periplasm | Thiamin [extracellular] <=> Thiamin [periplasm] | several | - | - | -
Thiamine Transport in via Proton Antiport, periplasmatic | proton [cytoplasm] + Thiamin [periplasm] <=> proton [periplasm] + Thiamin [cytoplasm] | several | - | - | -
Thymidine diffusion extracellular to periplasm | Thymidine [extracellular] <=> Thymidine [periplasm] | several | - | - | -
Thymidine Transport in via Proton Symport Reversible, periplasmatic | proton [periplasm] + Thymidine [periplasm] <=> proton [cytoplasm] + Thymidine [cytoplasm] | several | - | - | -
Urea diffusion extracellular to periplasm | Urea [extracellular] <=> Urea [periplasm] | several | - | - | -
Urea Transport via Facilitate Diffusion, periplasmatic | Urea [periplasm] <=> Urea [cytoplasm] | several | - | - | -
L-valine diffusion extracellular to periplasm | L-valine [extracellular] <=> L-valine [periplasm] | several | - | - | -
L-valine reversible transport via proton symport, periplasmatic | proton [periplasm] + L-valine [periplasm] <=> proton [cytoplasm] + L-valine [cytoplasm] | several | - | - | -

Subsystem: Transport, periplasmatic